# Sulfur cycle - Qipengyuania soli
KEGG pathway qso01320
Organism: Qipengyuania soli (Prokaryotes > Bacteria > Alphaproteobacteria > Qipengyuania)
The steps and any description are KEGG's general ones. This genome's genes are matched to them by orthology.
Class: Pathway map

Assimilatory sulfate reduction, sulfate => H2S (module M00176, partly present)
1) Sulfate => Adenylyl sulfate. ATP + Sulfate <=> Diphosphate + Adenylyl sulfate (R00529, EC 2.7.7.4). Catalysed by bifunctional enzyme CysN/CysC: cysN (IRL76_10215); sulfate adenylyltransferase subunit 2: cysD (IRL76_10210).
2) Adenylyl sulfate => 3'-Phosphoadenylyl sulfate. ATP + Adenylyl sulfate <=> ADP + 3'-Phosphoadenylyl sulfate (R00509, EC 2.7.1.25). Catalysed by bifunctional enzyme CysN/CysC: cysN.
3) 3'-Phosphoadenylyl sulfate => Sulfite. Thioredoxin + 3'-Phosphoadenylyl sulfate <=> Thioredoxin disulfide + Sulfite + Adenosine 3',5'-bisphosphate (R02021, EC 1.8.4.8). Catalysed by phosphoadenosine phosphosulfate reductase: IRL76_02235.
4) Sulfite => Hydrogen sulfide. Hydrogen sulfide + 3 NADP+ + 3 H2O <=> Sulfite + 3 NADPH + 3 H+ (R00858, EC 1.8.1.2). Catalysed by sulfite reductase (NADPH) hemoprotein beta-component: IRL76_02225.

Further reactions
- Thiosulfate => Sulfate. Thiosulfate + 5 H2O + 8 Ferricytochrome c <=> 2 Sulfate + 8 Ferrocytochrome c + 10 H+ (R10151). Catalysed by sulfur-oxidizing protein SoxY: IRL76_09160.

Modules complete in this genome
- Cysteine biosynthesis, serine => cysteine (M00021)
